Atrazine degradation - Pseudomonas sp. HN11
KEGG pathway pshn00791
Organism: Pseudomonas sp. HN11 (Prokaryotes > Bacteria > other Gammaproteobacteria > Pseudomonas)
Derived from the reference map by orthology, which does not show that the pathway is active here.
Only part of this genome's gene assignments is listed here.
Class: Metabolism > Xenobiotics biodegradation and metabolism

## Reactions
  Urea => CO2. Urea + H2O <=> CO2 + 2 Ammonia (R00131, EC 3.5.1.5). Catalysed by urease subunit alpha: ureC (LVW35_02815).
  Urea => HCO3-. Urea + 2 H2O <=> HCO3- + 2 Ammonia (R13420, EC 3.5.1.5). Catalysed by urease subunit alpha: ureC.
